Inositol phosphate metabolism in Homo sapiens
Subsystem of HeartModel (csbl/Jenior_RIPTiDe_2020), a genome-scale metabolic model of Homo sapiens. It holds 61 reactions and 97 genes.

reaction | equation | compartment | EC | gene rule | PMID
RCR10954 | glucose-6-phosphate => 1D-myo-inositol-3-phosphate | cytosol | 5.5.1.4 | ISYNA1 | -
RCR13785 | 1D-myo-inositol-3-phosphate + H2O => inositol + Pi | cytosol | 3.1.3.25 | IMPA1 or BPNT2 or IMPA2 | -
RCR10123 | ATP + PI pool => 1-phosphatidyl-1D-myo-inositol-4-phosphate + ADP | nucleus | - | PI4KA or PI4KB or PI4K2B or PI4K2A | -
RCR10224 | 1-phosphatidyl-1D-myo-inositol-4-phosphate + ATP => 1-phosphatidyl-1D-myo-inositol-3,4-bisphosphate + ADP | nucleus | - | PIK3C2A or PIK3C2B or PIK3C2G | -
RCR10411 | 1-phosphatidyl-1D-myo-inositol-3,4-bisphosphate + H2O => 1-phosphatidyl-1D-myo-inositol-3-phosphate + Pi | nucleus | - | INPP4A or INPP4B | 12728269
RCR10412 | 1-phosphatidyl-1D-myo-inositol-3-phosphate + H2O => PI pool + Pi | nucleus | - | MTM1 | 12728269
RCR10416 | ATP + PI pool => 1-phosphatidyl-1D-myo-inositol-3-phosphate + ADP | nucleus | - | PIK3C3 | -
RCR13799 | ATP + PI pool => 1-phosphatidyl-1D-myo-inositol-5-phosphate + ADP | nucleus | - | PIP5K1C or PIP5K1B or PIP5K1A or PIP5KL1 | -
RCR14685 | 1-phosphatidyl-1D-myo-inositol-5-phosphate + ATP => ADP + phosphatidylinositol-4,5-bisphosphate | nucleus | - | PIP4K2A or PIP4K2C or PIP4K2B | -
RCR14680 | ATP + phosphatidylinositol-4,5-bisphosphate => ADP + phosphatidylinositol-3,4,5-trisphosphate | nucleus | - | PIK3CA or PIK3CB or PIK3CD or PIK3CG | -
RCR10409 | H2O + phosphatidylinositol-3,4,5-trisphosphate => 1-phosphatidyl-1D-myo-inositol-3,4-bisphosphate + Pi | nucleus | - | INPP5D or INPPL1 | 12728269
RCR14681 | H2O + phosphatidylinositol-4,5-bisphosphate => 1-phosphatidyl-1D-myo-inositol-4-phosphate + Pi | nucleus | - | INPP5B or OCRL or INPP5E or SYNJ1 or SYNJ2 | 12728269
RCR14683 | 1-phosphatidyl-1D-myo-inositol-4-phosphate + ATP => ADP + phosphatidylinositol-4,5-bisphosphate | nucleus | - | PIP5KL1 or PIP5K1C or PIP5K1A or PIP5K1B | -
RCR14682 | H2O + phosphatidylinositol-4,5-bisphosphate => 1,2-diacylglycerol-LD-TAG pool + D-myo-inositol-1,4,5-trisphosphate | nucleus | 3.1.4.11 | PLCD3 or PLCB1 or PLCE1 or PLCB2 or PLCB3 or PLCB4 or PLCD1 or PLCG1 or PLCG2 or PLCD4 or PLCZ1 | -
RCR14676 | ATP + D-myo-inositol-1,4,5-trisphosphate => 1D-myo-inositol-1,4,5,6-tetrakisphosphate + ADP | nucleus | 2.7.1.151 | IPMK | -
RCR13796 | 1D-myo-inositol-1,4,5,6-tetrakisphosphate + ATP => 1D-myo-inositol-1,3,4,5,6-pentakisphosphate + ADP | nucleus | 2.7.1.151 | IPMK | -
RCR14677 | ATP + D-myo-inositol-1,4,5-trisphosphate => 1D-myo-inositol-1,3,4,5-tetrakisphosphate + ADP | nucleus | 2.7.1.151 | IPMK | -
RCR13793 | 1D-myo-inositol-1,3,4,5-tetrakisphosphate + ATP => 1D-myo-inositol-1,3,4,5,6-pentakisphosphate + ADP | nucleus | 2.7.1.151 | IPMK | -
RCR10140 | 1-phosphatidyl-1D-myo-inositol-4-phosphate + ATP => ADP + phosphatidylinositol-4,5-bisphosphate | cytosol | 2.7.1.68 | PIP5K1C or PIP5K1B or PIP5K1A or PIP5KL1 | -
RCR10404 | ATP + phosphatidylinositol-4,5-bisphosphate => ADP + phosphatidylinositol-3,4,5-trisphosphate | cytosol | 2.7.1.153 | PIK3CA or PIK3CB or PIK3CD or PIK3CG | -
RCR10946 | H2O + phosphatidylinositol-3,4,5-trisphosphate => 1-phosphatidyl-1D-myo-inositol-3,4-bisphosphate + Pi | cytosol | 3.1.3.- | CTDSPL2 or SACM1L or DUSP11 or MTMR2 or PLPP7 or PMPCA or PHPT1 or INPPL1 or PLPP6 or ASB12 or MDP1 or TNS2 or NT5M or MTMR14 or MTMR1 or MTMR6 or SGPP2 or SGPP1 or PTPDC1 or NT5C or FIG4 or INPP5F or MTMR7 or PLPPR5 or NT5DC3 or PTPRQ or MTMR8 | 10358929
RCR10408 | 1-phosphatidyl-1D-myo-inositol-3,4-bisphosphate + ATP => ADP + phosphatidylinositol-3,4,5-trisphosphate | cytosol | 2.7.1.68 | PIP5K1C or PIP5K1B or PIP5K1A or PIP5KL1 | -
RCR10941 | 1-phosphatidyl-1D-myo-inositol-3,4-bisphosphate + H2O => 1-phosphatidyl-1D-myo-inositol-3-phosphate + Pi | cytosol | 3.1.3.66 | INPP4B or INPP4A | -
RCR10936 | 1-phosphatidyl-1D-myo-inositol-3-phosphate + H2O => PI pool + Pi | cytosol | 3.1.3.64 | MTM1 or MTMR12 | 7556092
RCR10935 | ATP + PI pool => 1-phosphatidyl-1D-myo-inositol-3-phosphate + ADP | cytosol | 2.7.1.137 | PIK3C3 | -
RCR10937 | 1-phosphatidyl-1D-myo-inositol-3-phosphate + ATP => 1-phosphatidyl-myo-inositol-3,5-bisphosphate + ADP | cytosol | 2.7.1.150 | PIKFYVE | -
RCR10938 | 1-phosphatidyl-myo-inositol-3,5-bisphosphate + H2O => 1-phosphatidyl-1D-myo-inositol-3-phosphate + Pi | cytosol | 3.1.3.- | CTDSPL2 or SACM1L or DUSP11 or MTMR2 or PLPP7 or PMPCA or PHPT1 or INPPL1 or PLPP6 or ASB12 or MDP1 or TNS2 or NT5M or MTMR14 or MTMR1 or MTMR6 or SGPP2 or SGPP1 or PTPDC1 or NT5C or FIG4 or INPP5F or MTMR7 or PLPPR5 or NT5DC3 or PTPRQ or MTMR8 | -
RCR10939 | ATP + PI pool => 1-phosphatidyl-1D-myo-inositol-4-phosphate + ADP | cytosol | 2.7.1.67 | PI4KB or PI4K2A or PI4K2B or PI4KA | -
RCR10222 | 1-phosphatidyl-1D-myo-inositol-4-phosphate + ATP => 1-phosphatidyl-1D-myo-inositol-3,4-bisphosphate + ADP | cytosol | 2.7.1.154 | PIK3C2G or PIK3R5 or PIK3C2A or PIK3C2B | -
RCR10267 | 1-phosphatidyl-1D-myo-inositol-4-phosphate + H2O => 1,2-diacylglycerol-LD-TAG pool + 1D-myo-inositol-1,4-bisphosphate | cytosol | 3.1.4.11 | PLCG1 or PLCD3 or PLCD1 or PLCD4 or PLCB1 or PLCB2 or PLCB3 or PLCB4 or PLCG2 or PLCE1 or PLCZ1 | -
RCR13781 | 1D-myo-inositol-1,4-bisphosphate + H2O => 1D-myo-inositol-4-phosphate + Pi | cytosol | 3.1.3.57 | INPP1 | -
RCR13782 | 1D-myo-inositol-4-phosphate + H2O => inositol + Pi | cytosol | 3.1.3.25 | IMPA1 or BPNT2 or IMPA2 | -
RCR13797 | 1D-myo-inositol-1,4-bisphosphate + H2O => inositol-1-phosphate + Pi | cytosol | - | - | -
RCR13780 | H2O + inositol-1-phosphate => inositol + Pi | cytosol | 3.1.3.25 | IMPA1 or BPNT2 or IMPA2 | -
RCR10940 | 1-phosphatidyl-1D-myo-inositol-4-phosphate + H2O => PI pool + Pi | cytosol | 3.1.3.- | - | 2425833
RCR10955 | ATP + PI pool => 1-phosphatidyl-1D-myo-inositol-5-phosphate + ADP | cytosol | 2.7.1.68 | PIP5K1C or PIP5K1B or PIP5K1A or PIP5KL1 | -
RCR10141 | 1-phosphatidyl-1D-myo-inositol-5-phosphate + ATP => ADP + phosphatidylinositol-4,5-bisphosphate | cytosol | 2.7.1.149 | PIP4K2C or PIP4K2B or PIP4K2A | -
RCR10943 | H2O + phosphatidylinositol-4,5-bisphosphate => 1-phosphatidyl-1D-myo-inositol-4-phosphate + Pi | cytosol | 3.1.3.36 | SYNJ1 or SYNJ2 or OCRL or INPP5B or INPP5E | 10764818, 12915445, 7721860, 7761412
RCR10944 | H2O + phosphatidylinositol-4,5-bisphosphate => 1-phosphatidyl-1D-myo-inositol-5-phosphate + Pi | cytosol | 3.1.3.78 | PIP4P1 or PIP4P2 | 10358929
RCR10956 | 1-phosphatidyl-1D-myo-inositol-5-phosphate + H2O => PI pool + Pi | cytosol | 3.1.3.67 | PTEN or TPTE2 | -
RCR10958 | 1-phosphatidyl-1D-myo-inositol-5-phosphate + ATP => 1-phosphatidyl-myo-inositol-3,5-bisphosphate + ADP | cytosol | 2.7.1.137 | PIK3C3 | -
RCR14684 | 1-phosphatidyl-1D-myo-inositol-5-phosphate + ATP => ADP + phosphatidylinositol-3,5-bisphosphate | cytosol | 2.7.1.137 | PIK3C3 | -
RCR14673 | H2O + phosphatidylinositol-3,5-bisphosphate => 1-phosphatidyl-1D-myo-inositol-5-phosphate + Pi | cytosol | 3.1.3.- | - | 7556092
RCR10947 | H2O + phosphatidylinositol-4,5-bisphosphate => 1,2-diacylglycerol-LD-TAG pool + D-myo-inositol-1,4,5-trisphosphate | cytosol | 3.1.4.11 | PLCG1 or PLCD3 or PLCD1 or PLCD4 or PLCB1 or PLCB2 or PLCB3 or PLCB4 or PLCG2 or PLCE1 or PLCZ1 | -
RCR10948 | D-myo-inositol-1,4,5-trisphosphate + H2O => 1D-myo-inositol-1,4-bisphosphate + Pi | cytosol | 3.1.3.56 | INPP5J or INPP5A or INPP5K | 10593988, 10764818, 15261714, 2906139, 7721860, 8006039, 8013665, 8530088, 8769125, 9428629, 9824312
RCR10949 | ATP + D-myo-inositol-1,4,5-trisphosphate => 1D-myo-inositol-1,3,4,5-tetrakisphosphate + ADP | cytosol | 2.7.1.127 | ITPKA or ITPKC or ITPKB | -
RCR10950 | 1D-myo-inositol-1,3,4,5-tetrakisphosphate + H2O => D-myo-inositol-1,4,5-trisphosphate + Pi | cytosol | 3.1.3.62 | MINPP1 | -
RCR13786 | ATP + D-myo-inositol-1,4,5-trisphosphate => 1D-myo-inositol-1,4,5,6-tetrakisphosphate + ADP | cytosol | 2.7.1.151 | IPMK | -
RCR13787 | 1D-myo-inositol-1,4,5,6-tetrakisphosphate + ATP => 1D-myo-inositol-1,3,4,5,6-pentakisphosphate + ADP | cytosol | 2.7.1.151 | IPMK | -
RCR13789 | 1D-myo-inositol-1,3,4,5,6-pentakisphosphate + ATP => ADP + myo-inositol-hexakisphosphate | cytosol | 2.7.1.158 | IPPK | -
RCR13791 | ATP + myo-inositol-hexakisphosphate => 5-pp-inspP5 + ADP | cytosol | 2.7.4.21 | IP6K2 or IP6K1 or PPIP5K1 or IP6K3 or PPIP5K2 | -
RCR10959 | 5-pp-inspP5 + ATP => 1D-myo-inositol-bisdiphosphate-tetrakisphosphate + ADP | cytosol | 2.7.4.24 | PPIP5K1 or PPIP5K2 | -
RCR10961 | 1D-myo-inositol-bisdiphosphate-tetrakisphosphate + 2 H2O => 1D-myo-inositol-1,3,4,5,6-pentakisphosphate + Pi + PPi | cytosol | 2.7.4.21 | IP6K2 or IP6K1 or PPIP5K1 or IP6K3 or PPIP5K2 | -
RCR90028 | 1D-myo-inositol-1,3,4,5,6-pentakisphosphate + H2O => 1D-myo-inositol-1,4,5,6-tetrakisphosphate + Pi | cytosol | - | IPMK | -
RCR90029 | 1D-myo-inositol-1,4,5,6-tetrakisphosphate + H2O => D-myo-inositol-1,4,5-trisphosphate + Pi | cytosol | - | - | -
RCR13792 | 5-pp-inspP5 + H2O => myo-inositol-hexakisphosphate + Pi | cytosol | 3.6.1.52 | NUDT3 or NUDT4 or NUDT11 or NUDT10 | -
RCR10951 | 1D-myo-inositol-1,3,4,5-tetrakisphosphate + H2O => 1D-myo-inositol-1,3,4-trisphosphate + Pi | cytosol | 3.1.3.56, 3.1.3.86 | INPP5J or INPP5D or INPP5A or INPP5K | 10593988, 10764818, 15261714, 2906139, 7721860, 8006039, 8013665, 8530088, 8769125, 9428629, 9824312
RCR10405 | 1D-myo-inositol-1,3,4-trisphosphate + ATP => 1D-myo-inositol-1,3,4,5-tetrakisphosphate + ADP | cytosol | 2.7.1.159 | ITPK1 | -
RCR10952 | 1D-myo-inositol-1,3,4-trisphosphate + ATP => 1D-myo-inositol-1,3,4,6-tetrakisphosphate + ADP | cytosol | 2.7.1.159 | ITPK1 | -
RCR10953 | 1D-myo-inositol-1,3,4,6-tetrakisphosphate + ATP => 1D-myo-inositol-1,3,4,5,6-pentakisphosphate + ADP | cytosol | 2.7.1.140 | IPMK | -
RCR90030 | H2O + phosphatidylinositol-4,5-bisphosphate => 1D-myo-inositol-4-phosphate + Pi | cytosol | - | - | -

Genes: PI4KA, PI4KB, PI4K2B, PI4K2A, PIP5K1C, PIP5K1B, PIP5K1A, PIP5KL1, PIP4K2C, PIP4K2B, PIP4K2A, PIK3C2G, PIK3R5, PIK3C2A, PIK3C2B, PLCG1, PLCD3, PLCD1, PLCD4, PLCB1, PLCB2, PLCB3, PLCB4, PLCG2, PLCE1, PLCZ1, PIK3CA, PIK3CB, PIK3CD, PIK3CG, ITPK1, INPP5D, INPPL1, INPP4A, INPP4B, MTM1, PIK3C3, MTMR12, PIKFYVE, CTDSPL2, SACM1L, DUSP11, MTMR2, PLPP7, PMPCA, PHPT1, PLPP6, ASB12, MDP1, TNS2, NT5M, MTMR14, MTMR1, MTMR6, SGPP2, SGPP1, PTPDC1, NT5C, FIG4, INPP5F, MTMR7, PLPPR5, NT5DC3, PTPRQ, MTMR8, SYNJ1, SYNJ2, OCRL, INPP5B, INPP5E, PIP4P1, PIP4P2, INPP5J, INPP5A, INPP5K, ITPKA, ITPKC, ITPKB, MINPP1, IPMK, ISYNA1, PTEN, TPTE2, PPIP5K1, PPIP5K2, IP6K2, IP6K1, IP6K3, IMPA1, BPNT2, IMPA2, INPP1, IPPK, NUDT3, NUDT4, NUDT11, NUDT10